A KEGG organism pathway
Organism: Mycobacterium intracellulare subsp. yongonense (Prokaryotes > Bacteria > Actinomycetota > Mycobacterium)
The steps and any description are KEGG's general ones. This genome's genes are matched to them by orthology.

Reactions
- Homogentisate => 4-Maleylacetoacetate. Homogentisate + Oxygen <=> 4-Maleylacetoacetate (R02519, EC 1.13.11.5). Catalysed by homogentisate 1,2-dioxygenase: OEM_39280.
- Acrylamide => Acrylic acid. Acrylic acid + Ammonia <=> Acrylamide + H2O (R05551, EC 3.5.1.4). Catalysed by amidase: OEM_17990, OEM_13250, OEM_36380, OEM_05920.
- 2-Hydroxy-6-oxoocta-2,4,7-trienoate => Acrylic acid + 2-Hydroxy-2,4-pentadienoate. 2-Hydroxy-6-oxoocta-2,4,7-trienoate + H2O <=> 2-Hydroxy-2,4-pentadienoate + Acrylic acid (R05362, EC 3.7.1.9). Catalysed by 2-hydroxymuconate-semialdehyde hydrolase: OEM_07480.
- Phenylacetaldehyde => Phenylacetic acid. Phenylacetaldehyde + NAD+ + H2O <=> Phenylacetic acid + NADH + H+ (R02536, EC 1.2.1.39). Catalysed by phenylacetaldehyde dehydrogenase: OEM_18460, OEM_24380.
- 2-Phenylacetamide => Phenylacetic acid. 2-Phenylacetamide + H2O <=> Phenylacetic acid + Ammonia (R02540, EC 3.5.1.4). Catalysed by amidase: OEM_17990, OEM_13250, OEM_36380, OEM_05920.

The pathway described above: Styrene degradation - Mycobacterium intracellulare subsp. yongonense
KEGG pathway myo00643
Class: Metabolism > Xenobiotics biodegradation and metabolism
